filtered-Reactions.tbl (DriesClose/Validation-PaRMMoSaHN): PEPTIDOGLYCANSYN-PWY2
Organism: an organism or community that the file does not name
14 reactions and 10 genes.

1. glutamate racemase (rxn00193_c0), EC 5.1.1.3
   L-Glutamate <-> D-Glutamate  (cytosol)
   Genes: BPNJPA_02175

2. UDP-N-acetylmuramoyl-L-alanine:D-glutamate ligase(ADP-forming) (rxn02008_c0), EC 6.3.2.9
   ATP + D-Glutamate + UDP-N-acetylmuramoyl-L-alanine -> H+ + ADP + Phosphate + UDP-N-acetylmuramoyl-L-alanyl-D-glutamate  (cytosol)
   Genes: BPNJPA_05765

3. UDP-N-acetylmuramoyl-L-alanyl-D-glutamate:(L)-meso-2,6-diaminoheptanedioate gamma-ligase (ADP-forming) (rxn02011_c0), EC 6.3.2.13
   ATP + meso-2,6-Diaminopimelate + UDP-N-acetylmuramoyl-L-alanyl-D-glutamate -> H+ + ADP + Phosphate + UDP-N-acetylmuramoyl-L-alanyl-D-gamma-glutamyl-meso-2-6-diaminopimelate  (cytosol)
   Genes: BPNJPA_04335

4. UDP-N-acetylmuramoyl-L-alanyl-D-glutamyl-meso-2,6-diaminoheptanedioate:D-alanyl-D-alanine ligase(ADP-forming) (rxn03164_c0), EC 6.3.2.10
   ATP + Ala-Ala + UDP-N-acetylmuramoyl-L-alanyl-D-gamma-glutamyl-meso-2-6-diaminopimelate -> H+ + ADP + Phosphate + UDP-N-acetylmuramoyl-L-alanyl-D-glutamyl-6-carboxy-L-lysyl-D-alanyl- D-alanine  (cytosol)
   Genes: BPNJPA_02250

5. UDP-N-acetylmuramoyl-L-alanyl-gamma-D-glutamyl-meso-2,6-diaminopimeloyl-D-alanyl-D-alanine:undecaprenyl-phosphate phospho-N-acetylmuramoyl-pentapeptide-transferase (rxn03904_c0), EC 2.7.8.13
   UDP-N-acetylmuramoyl-L-alanyl-D-glutamyl-6-carboxy-L-lysyl-D-alanyl- D-alanine + Undecaprenylphosphate <-> UMP + Undecaprenyl-diphospho-N-acetylmuramoyl-L-alanyl-D-glutamyl-meso-2-6-diaminopimeloyl-D-alanyl-D-alanine  (cytosol)
   Genes: BPNJPA_05760

6. UDPMurAc(oyl-L-Ala-D-gamma-Glu-L-Lys-D-Ala-D-Ala):undecaprenyl-phosphate phospho-N-acetylmuramoyl-pentapeptide-transferase (rxn03903_c0), EC 2.7.8.13
   Undecaprenylphosphate + UDPMurAc(oyl-L-Ala-D-gamma-Glu-L-Lys-D-Ala-D-Ala) <-> UMP + MurAc(oyl-L-Ala-D-gamma-Glu-L-Lys-D-Ala-D-Ala)-diphospho- undecaprenol  (cytosol)
   Genes: BPNJPA_05760

7. UDP-N-acetyl-D-glucosamine:N-acetyl-alpha-D-muramyl(oyl-L-Ala-gamma-D-Glu-L-Lys-D-Ala-D-Ala)-diphosphoundecaprenol 4-beta-N-acetylglucosaminlytransferase (rxn03933_c0), EC 2.4.1.227
   UDP-N-acetylglucosamine + MurAc(oyl-L-Ala-D-gamma-Glu-L-Lys-D-Ala-D-Ala)-diphospho- undecaprenol <-> UDP + Undecaprenyl-diphospho-N-acetylmuramoyl-(N-acetylglucosamine)-L-alanyl-gamma-D-glutamyl-L-lysyl-D-alanyl-D-alanine  (cytosol)
   Genes: BPNJPA_03460

8. UDP-N-acetyl-D-glucosamine:undecaprenyl-diphospho-N-acetylmuramoyl-L-alanyl-gamma-D-glutamyl-meso-2,6-diaminopimeloyl-D-alanyl-D-alanine 4-beta-N-acetylglucosaminlytransferase (rxn03408_c0), EC 2.4.1.227
   UDP-N-acetylglucosamine + Undecaprenyl-diphospho-N-acetylmuramoyl-L-alanyl-D-glutamyl-meso-2-6-diaminopimeloyl-D-alanyl-D-alanine <-> UDP + Undecaprenyl-diphospho-N-acetylmuramoyl--N-acetylglucosamine-L-ala-D-glu-meso-2-6-diaminopimeloyl-D-ala-D-ala  (cytosol)
   Genes: BPNJPA_03460

9. Phosphoenolpyruvate:UDP-N-acetyl-D-glucosamine 1-carboxyvinyl-transferase (rxn00461_c0), EC 2.5.1.7
   Phosphoenolpyruvate + UDP-N-acetylglucosamine -> Phosphate + UDP-N-acetylglucosamine enolpyruvate  (cytosol)
   Genes: BPNJPA_14220

10. UDP-N-acetylmuramate:NADP+ oxidoreductase (rxn02284_c0), EC 1.3.1.98, 1.1.1.158
   H+ + NADH + UDP-N-acetylglucosamine enolpyruvate -> NAD + UDP-MurNAc  (cytosol)
   Genes: BPNJPA_01265

11. UDP-N-acetylmuramate:L-alanine ligase (ADP-forming) (rxn02286_c0), EC 6.3.2.8
   ATP + L-Alanine + UDP-MurNAc -> H+ + ADP + Phosphate + UDP-N-acetylmuramoyl-L-alanine  (cytosol)
   Genes: BPNJPA_01430

12. UDP-N-acetylmuramate:NADP+ oxidoreductase (rxn02285_c0), EC 1.3.1.98, 1.1.1.158
   H+ + NADPH + UDP-N-acetylglucosamine enolpyruvate -> NADP + UDP-MurNAc  (cytosol)
   Genes: BPNJPA_01265

13. D-AlanineD-Alanine ligase (ADP-forming) (rxn00851_c0), EC 6.3.2.4
   ATP + 2 D-Alanine -> H+ + ADP + Phosphate + Ala-Ala  (cytosol)
   Genes: BPNJPA_02245

14. UDP-N-acetylmuramoyl-L-alanyl-D-glutamyl-L-lysine:alanyl-D-alanine ligase (ADP-forming) (rxn03140_c0), EC 6.3.2.10
   ATP + Ala-Ala + UDP-N-acetylmuramoyl-L-alanyl-D-glutamyl-L-lysine -> H+ + ADP + Phosphate + UDP-N-acetylmuramoyl-L-alanyl-D-glutamyl-L-lysyl-D-alanyl-D-alanine  (cytosol)
   Genes: BPNJPA_02250

Genes: BPNJPA_02175, BPNJPA_14220, BPNJPA_02245, BPNJPA_05765, BPNJPA_04335, BPNJPA_01265, BPNJPA_01430, BPNJPA_02250, BPNJPA_03460, BPNJPA_05760